Peptidoglycan biosynthesis in Deinococcus proteolyticus MRP
Subsystem of KBase model GCF_000190555.1, a genome-scale metabolic model of Deinococcus proteolyticus MRP. It holds 5 reactions and 3 genes.
The model file names no subsystems; reactions are grouped by the subsystem or pathway that their identifiers have in BiGG, VMH, KEGG or MetaCyc, so a group may be only a fragment of its pathway.

reaction | equation | compartment | EC | gene rule | PMID
rxn03901_c0: Undecaprenyl-diphosphate phosphohydrolase | H2O + Bactoprenyl diphosphate → Phosphate + 2 H+ + Undecaprenylphosphate | cytosol | 3.6.1.27 | IO79_RS06975 | -
rxn03903_c0: UDPMurAc(oyl-L-Ala-D-gamma-Glu-L-Lys-D-Ala-D-Ala):undecaprenyl-phosphate phospho-N-acetylmuramoyl-pentapeptide-transferase | Undecaprenylphosphate + UDPMurAc(oyl-L-Ala-D-gamma-Glu-L-Lys-D-Ala-D-Ala) ⇌ UMP + MurAc(oyl-L-Ala-D-gamma-Glu-L-Lys-D-Ala-D-Ala)-diphospho- undecaprenol | cytosol | 2.7.8.13 | IO79_RS05590 | -
rxn03904_c0: UDP-N-acetylmuramoyl-L-alanyl-gamma-D-glutamyl-meso-2,6-diaminopimeloyl-D-alanyl-D-alanine:undecaprenyl-phosphate phospho-N-acetylmuramoyl-pentapeptide-transferase | Undecaprenylphosphate + UDP-N-acetylmuramoyl-L-alanyl-D-glutamyl-6-carboxy-L-lysyl-D-alanyl- D-alanine ⇌ UMP + Undecaprenyl-diphospho-N-acetylmuramoyl-L-alanyl-D-glutamyl-meso-2-6-diaminopimeloyl-D-alanyl-D-alanine | cytosol | 2.7.8.13 | IO79_RS05590 | -
rxn03408_c0: UDP-N-acetyl-D-glucosamine:undecaprenyl-diphospho-N-acetylmuramoyl-L-alanyl-gamma-D-glutamyl-meso-2,6-diaminopimeloyl-D-alanyl-D-alanine 4-beta-N-acetylglucosaminlytransferase | UDP-N-acetylglucosamine + Undecaprenyl-diphospho-N-acetylmuramoyl-L-alanyl-D-glutamyl-meso-2-6-diaminopimeloyl-D-alanyl-D-alanine ⇌ UDP + Undecaprenyl-diphospho-N-acetylmuramoyl--N-acetylglucosamine-L-ala-D-glu-meso-2-6-diaminopimeloyl-D-ala-D-ala | cytosol | 2.4.1.227 | IO79_RS08975 | -
rxn03933_c0: UDP-N-acetyl-D-glucosamine:N-acetyl-alpha-D-muramyl(oyl-L-Ala-gamma-D-Glu-L-Lys-D-Ala-D-Ala)-diphosphoundecaprenol 4-beta-N-acetylglucosaminlytransferase | UDP-N-acetylglucosamine + MurAc(oyl-L-Ala-D-gamma-Glu-L-Lys-D-Ala-D-Ala)-diphospho- undecaprenol ⇌ UDP + Undecaprenyl-diphospho-N-acetylmuramoyl-(N-acetylglucosamine)-L-alanyl-gamma-D-glutamyl-L-lysyl-D-alanyl-D-alanine | cytosol | 2.4.1.227 | IO79_RS08975 | -

Genes: IO79_RS08975, IO79_RS05590, IO79_RS06975